Model Exported from COBRA Toolbox (arendma/COMMIT): Drug metabolism - cytochrome P450
Organism: Chlamydomonas reinhardtii
11 reactions and 6 genes.

- Citalopram + O2 => Demethylcitalopram + Formate + H+ in the cytosol. citalopram demethylase, encoded by Cre07.g340850.t1.2 or Cre07.g354400.t1.1 or Cre07.g354450.t1.2.
- Demethylcitalopram + O2 => Didemethylcitalopram + Formate + H+ in the cytosol. demethylcitalopram demethylase, encoded by Cre07.g340850.t1.2 or Cre07.g354400.t1.1 or Cre07.g354450.t1.2.
- Didemethylcitalopram + H2O + O2 => Citalopram aldehyde + Hydrogen peroxide + Ammonium in the cytosol. didemethylcitalopram:oxygen oxidoreductase (deaminating) (EC 1.4.3.4), encoded by Cre09.g389250.t1.2.
- Citalopram aldehyde + H2O + O2 => Citalopram propionic acid + H+ + Hydrogen peroxide in the cytosol. citalopram aldehyde:oxygen oxidoreductase (EC 1.2.3.1), encoded by Cre11.g467688.t1.1 or Cre11.g467688.t2.1.
- Demethylcitalopram + H2O + O2 => Citalopram aldehyde + Hydrogen peroxide + Methylamine in the cytosol. demethylcitalopram:oxygen oxidoreductase (deaminating) (EC 1.4.3.4), encoded by Cre09.g389250.t1.2.
- Citalopram + Nicotinamide adenine dinucleotide - reduced + O2 => Citalopram N-oxide + H2O + Nicotinamide adenine dinucleotide in the cytosol. citalopram monooxygenase, encoded by Cre07.g340850.t1.2 or Cre07.g354400.t1.1 or Cre07.g354450.t1.2.
- Citalopram + H2O + O2 => Citalopram aldehyde + dimethylamine + Hydrogen peroxide in the cytosol. citalopram:oxygen oxidoreductase (deaminating), encoded by Cre09.g389250.t1.2.
- H2O + Lidocaine => 2,6-Dimethylaniline + N,N-Diethylglycine + H+ in the extra-organism. lidocaine amidohydrolase (EC 3.1.1.1), no gene assigned.
- Lidocaine + 2 O2 => 2 Formate + 2 H+ + Monoethylglycinexylidide in the cytosol. lidocaine demethylase, encoded by Cre07.g340850.t1.2 or Cre07.g354400.t1.1 or Cre07.g354450.t1.2.
- H+ + Lidocaine + Nicotinamide adenine dinucleotide phosphate - reduced + O2 => 3-Hydroxylidocaine + H2O + Nicotinamide adenine dinucleotide phosphate in the cytosol. lidocaine monooxygenase (EC 1.14.13.-, 1.14.14.1), encoded by Cre07.g340850.t1.2 or Cre07.g354400.t1.1 or Cre07.g354450.t1.2.
- H2O + Monoethylglycinexylidide => 2,6-Dimethylaniline + N-Ethylglycine + H+ in the extra-organism. monoethylglycinexylidide amidohydrolase (EC 3.1.1.1), no gene assigned.